Gut microbiome atlas model msp_1444: Peptidoglycan biosynthesis
Organism: Ruminococcaceae bacterium D5 (metagenomic species pangenome msp_1444)
7 reactions.
The model file names no subsystems; reactions are grouped by the subsystem or pathway that their identifiers have in BiGG, VMH, KEGG or MetaCyc, so a group may be only a fragment of its pathway.

- ATP + NH3 + Undecaprenyl-diphospho-N-acetylmuramoyl-(N-acetylglucosamine)-L-alanyl-gamma-D-glutamyl-L-lysyl-D-alanyl-D-alanine -> ADP + Phosphate + H+ + Undecaprenyl-diphospho-N-acetylmuramoyl-(N-acetylglucosamine)-L-alanyl-D-isoglutaminyl-L-lysyl-D-alanyl-D-alanine in the cytosol. Undecaprenyl-diphospho-N-acetylmuramoyl-(N-acetylglucosamine)- (EC 6.3.1.2), no gene assigned.
- Undecaprenyl-diphospho-N-acetylmuramoyl-(N-acetylglucosamine)-L-alanyl-D-isoglutaminyl-L-lysyl-D-alanyl-D-alanine + Glycyl-tRNA(Gly) <-> tRNA(Gly) + Und-PP-MurNAc-(GlcNAc)-L-Ala-D-isoglutaminyl-L-Lys-(Gly)-D-Ala-D-Ala in the cytosol. glycyl-tRNA:undecaprenyl-diphospho-N-acetylmuramoyl-(N-acetylglucosamine)-L-alanyl-D-isoglutaminyl-L-lysyl-D-alanyl-D-alanine N6-glycyltransferase (EC 2.3.2.-), no gene assigned.
- H2O + Bactoprenyl diphosphate -> Phosphate + H+ + Undecaprenylphosphate in the cytosol. Undecaprenyl-diphosphate phosphohydrolase (EC 3.6.1.27), no gene assigned.
- Undecaprenylphosphate + UDPMurAc(oyl-L-Ala-D-gamma-Glu-L-Lys-D-Ala-D-Ala) <-> UMP + MurAc(oyl-L-Ala-D-gamma-Glu-L-Lys-D-Ala-D-Ala)-diphospho- undecaprenol in the cytosol. UDPMurAc(oyl-L-Ala-D-gamma-Glu-L-Lys-D-Ala-D-Ala):undecaprenyl- (EC 2.7.8.13), no gene assigned.
- Undecaprenylphosphate + UDP-N-acetylmuramoyl-L-alanyl-D-glutamyl-6-carboxy-L-lysyl-D-alanyl- D-alanine <-> UMP + Undecaprenyl-diphospho-N-acetylmuramoyl-L-alanyl-D-glutamyl-meso-2-6-diaminopimeloyl-D-alanyl-D-alanine in the cytosol. UDPMurAc(oyl-L-Ala-D-gamma-Glu-L-Lys-D-Ala-D-Ala):undecaprenyl- (EC 2.7.8.13), no gene assigned.
- UDP-N-acetylglucosamine + Undecaprenyl-diphospho-N-acetylmuramoyl-L-alanyl-D-glutamyl-meso-2-6-diaminopimeloyl-D-alanyl-D-alanine <-> UDP + Undecaprenyl-diphospho-N-acetylmuramoyl--N-acetylglucosamine-L-ala-D-glu-meso-2-6-diaminopimeloyl-D-ala-D-ala in the cytosol. UDP-N-acetylglucosamine-N-acetylmuramyl-(pentapeptide)pyrophosphoryl-undecaprenol N-acetylglucosamine transferase (EC 2.4.1.227), no gene assigned.
- Undecaprenyl-diphospho-N-acetylmuramoyl-(N-acetylglucosamine)-L-alanyl-gamma-D-glutamyl-L-lysyl-D-alanyl-D-alanine + L-Alanyl-tRNA <-> tRNA(Ala) + Undecaprenyl-diphospho-N-acetylmuramoyl-(N-acetylglucosamine)-L-alanyl-gamma-D-glutamyl-L-lysyl-(L-alanyl)-D-alanyl-D-alanine in the cytosol. L-alanyl-tRNA:undecaprenyl-diphospho-N-acetylmuramoyl-(N-acetylglucosamine)-L-alanyl-gamma-D-glutamyl-L-lysyl-D-alanyl-D-alanine N6-alanyltransferase (EC 2.3.2.10), no gene assigned.